G cgb00130 in Corynebacterium glutamicum ATCC 13032
Subsystem of cglutamicum_growth_product_cost (HamedRst/GEM-engine), a genome-scale metabolic model of Corynebacterium glutamicum ATCC 13032. It holds 10 reactions and 9 genes.

- 3-Dehydroshikimate → 3,4-Dihydroxybenzoate + H2O in the cytosol. Dehydroshikimate dehydratase (EC 4.2.1.118), encoded by lcl_NC_006958_1_prot_WP_011013639_1_410.
- Chorismate ⇌ Isochorismate in the cytosol. Isochorismate synthase (EC 5.4.4.2), encoded by lcl_NC_006958_1_prot_WP_011014263_1_1254.
- Isochorismate + Succinic semialdehyde → Pyruvate + 2-Succinyl-6-hydroxy-2,4-cyclohexadiene-1-carboxylate in the cytosol. SHCHCS, encoded by lcl_NC_006958_1_prot_WP_011013670_1_455.
- 2-Succinyl-6-hydroxy-2,4-cyclohexadiene-1-carboxylate → O-Succinylbenzoate + H2O in the cytosol. O-succinylbenzoate-CoA synthase (EC 4.2.1.113), encoded by lcl_NC_006958_1_prot_WP_011013669_1_454.
- ATP + CoA + O-Succinylbenzoate → O-Succinylbenzoyl-CoA + AMP + Diphosphate in the cytosol. O-succinylbenzoate-CoA ligase (EC 6.2.1.26), encoded by lcl_NC_006958_1_prot_WP_011013532_1_281 or lcl_NC_006958_1_prot_WP_011013660_1_439.
- O-Succinylbenzoyl-CoA → 1,4-Dihydroxy-2-naphthoate + CoA in the cytosol. Naphthoate synthase (EC 4.1.3.36), encoded by lcl_NC_006958_1_prot_WP_003860502_1_451.
- All-trans-Octaprenyl diphosphate + 1,4-Dihydroxy-2-naphthoate → H+ + CO2 + Diphosphate + 2-Demethylmenaquinone 8 in the cytosol. 1,4-dihydroxy-2-naphthoate octaprenyltransferase, encoded by lcl_NC_006958_1_prot_WP_011013659_1_437.
- S-Adenosyl-L-methionine + H+ + 2-Demethylmenaquinone 8 → Menaquinol 8 + S-Adenosyl-L-homocysteine in the cytosol. S-adenosylmethione:2-demthylmenaquinone methyltransferase (menaquinone 8), encoded by lcl_NC_006958_1_prot_WP_011013674_1_459.
- Succinate semialdehyde-thiamin diphosphate anion + Isochorismate → Pyruvate + Thiamine diphosphate + 2-Succinyl-6-hydroxy-2,4-cyclohexadiene-1-carboxylate in the cytosol. 2-succinyl-6-hydroxy-2,4-cyclohexadiene 1-carboxylate synthase, encoded by lcl_NC_006958_1_prot_WP_011013670_1_455.
- 2-Oxoglutarate + H+ + Thiamine diphosphate → Succinate semialdehyde-thiamin diphosphate anion + CO2 in the cytosol. 2-oxoglutarate decarboxylase (EC 4.1.1.71), encoded by lcl_NC_006958_1_prot_WP_011013670_1_455.